One subsystem of AGORA2 Lachnoclostridium nov ERR2221158, a genome-scale metabolic model of Lachnoclostridium nov ERR2221158, version 2.01: 11 reactions and 31 genes.
Reactions are grouped by the subsystem they have in other AGORA2 strains.

reaction | equation | compartment | EC | gene rule | PMID
D-Fructose 1-Phosphate D-Glyceraldehyde-3-Phosphate-Lyase | D-Fructose 1-phosphate <-> Dihydroxyacetone phosphate + D-Glyceraldehyde | cytoplasm | 4.1.2.13 | ERR2221158.contigs.RAST.CDS.3463 or ERR2221158.contigs.RAST.CDS.4299 or ERR2221158.contigs.RAST.CDS.1851 or ERR2221158.contigs.RAST.CDS.5136 or ERR2221158.contigs.RAST.CDS.467 or ERR2221158.contigs.RAST.CDS.3398 or ERR2221158.contigs.RAST.CDS.3213 or ERR2221158.contigs.RAST.CDS.740 or ERR2221158.contigs.RAST.CDS.2858 or ERR2221158.contigs.RAST.CDS.4025 or ERR2221158.contigs.RAST.CDS.4297 or ERR2221158.contigs.RAST.CDS.933 or ERR2221158.contigs.RAST.CDS.170 or ERR2221158.contigs.RAST.CDS.2595 | -
L-fucose isomerase | L-fucose <-> L-fuculose | cytoplasm | 5.3.1.25 | ERR2221158.contigs.RAST.CDS.1757 | -
L-fuculokinase | ATP + L-fuculose -> ADP + L-Fuculose 1-phosphate + H+ | cytoplasm | 2.7.1.51 | ERR2221158.contigs.RAST.CDS.1756 | -
Alpha-galactosidase (EC 3.2.1.22) | H2O + mannotriose (beta-1,4) <-> D-Galactose + Melibiose | cytoplasm | 3.2.1.22 | ERR2221158.contigs.RAST.CDS.1216 or ERR2221158.contigs.RAST.CDS.915 or ERR2221158.contigs.RAST.CDS.1354 | -
Phosphomannomutase | D-Mannose 1-phosphate <-> D-Mannose 6-phosphate | cytoplasm | 5.4.2.8 | ERR2221158.contigs.RAST.CDS.3215 | -
Mannose-6-Phosphate Isomerase | D-Mannose 6-phosphate <-> D-Fructose 6-phosphate | cytoplasm | 5.3.1.8 | ERR2221158.contigs.RAST.CDS.4546 | -
sorbitol-6-phosphate dehydrogenase | NAD+ + D-Sorbitol 6-phosphate <-> D-Fructose 6-phosphate + H+ + NADH | cytoplasm | 1.1.1.140 | ERR2221158.contigs.RAST.CDS.2544 | -
L-rhamnose isomerase | L-Rhamnose <-> L-Rhamnulose | cytoplasm | 5.3.1.14 | ERR2221158.contigs.RAST.CDS.1509 or ERR2221158.contigs.RAST.CDS.3417 | -
rhamnulokinase | ATP + L-Rhamnulose -> ADP + H+ + L-Rhamnulose 1-phosphate | cytoplasm | 2.7.1.5 | ERR2221158.contigs.RAST.CDS.1476 or ERR2221158.contigs.RAST.CDS.1508 or ERR2221158.contigs.RAST.CDS.3419 or ERR2221158.contigs.RAST.CDS.916 | -
D-Sorbitol Dehydrogenase (D-Fructose Producing) | NAD+ + D-glucitol -> D-Fructose + H+ + NADH | cytoplasm | 1.1.1.14, 1.1.1.15 | ERR2221158.contigs.RAST.CDS.413 | -
Hexokinase (D-Fructose:ATP) | ATP + D-Fructose -> ADP + D-Fructose 6-phosphate + H+ | cytoplasm | 2.7.1.1, 2.7.1.4 | ERR2221158.contigs.RAST.CDS.4367 or ERR2221158.contigs.RAST.CDS.958 | -

Genes: ERR2221158.contigs.RAST.CDS.3463, ERR2221158.contigs.RAST.CDS.4299, ERR2221158.contigs.RAST.CDS.1851, ERR2221158.contigs.RAST.CDS.5136, ERR2221158.contigs.RAST.CDS.467, ERR2221158.contigs.RAST.CDS.3398, ERR2221158.contigs.RAST.CDS.3213, ERR2221158.contigs.RAST.CDS.740, ERR2221158.contigs.RAST.CDS.2858, ERR2221158.contigs.RAST.CDS.4025, ERR2221158.contigs.RAST.CDS.4297, ERR2221158.contigs.RAST.CDS.933, ERR2221158.contigs.RAST.CDS.170, ERR2221158.contigs.RAST.CDS.2595, ERR2221158.contigs.RAST.CDS.1757, ERR2221158.contigs.RAST.CDS.1756, ERR2221158.contigs.RAST.CDS.4367, ERR2221158.contigs.RAST.CDS.958, ERR2221158.contigs.RAST.CDS.4546, ERR2221158.contigs.RAST.CDS.1216, ERR2221158.contigs.RAST.CDS.915, ERR2221158.contigs.RAST.CDS.1354, ERR2221158.contigs.RAST.CDS.3215, ERR2221158.contigs.RAST.CDS.1509, ERR2221158.contigs.RAST.CDS.3417, ERR2221158.contigs.RAST.CDS.1476, ERR2221158.contigs.RAST.CDS.1508, ERR2221158.contigs.RAST.CDS.3419, ERR2221158.contigs.RAST.CDS.916, ERR2221158.contigs.RAST.CDS.413, ERR2221158.contigs.RAST.CDS.2544

Subsystem: Fructose and mannose metabolism